# De Novo Triacylglycerol Biosynthesis TG(20:0/18:3(9Z,12Z,15Z)/20:4(5Z,8Z,11Z,14Z)) (PW170913)

Organism: Rattus norvegicus
Category: Metabolic
Propagated by homology from PW020228

## Summary
A triglyceride (TG, triacylglycerol, TAG, or triacylglyceride) is an ester derived from glycerol and three fatty acids. Triglycerides are the main constituents of body fat in humans and other animals, as well as vegetable fat. They are also present in the blood to enable the bidirectional transference of adipose fat and blood glucose from the liver, and are a major component of human skin oils. (Wikipedia) De novo biosynthesis of triglycerides is also known as the phosphatidic acid pathway, and it is mainly associated with the liver and adipose tissue. All membrane-localized enzymes are coloured dark green in the image. First, dihydroxyacetone phosphate (or glycerone phosphate) from glycolysis is used by the cytosolic enzyme glycerol-3-phosphate dehydrogenase [NAD(+)] to synthesize sn-glycerol 3-phosphate. Second, the mitochondrial outer membrane enzyme glycerol-3-phosphate acyltransferase esterifies an acyl-group to the sn-1 position of sn-glycerol 3-phosphate to form 1-acyl-sn-glycerol 3-phosphate (lysophosphatidic acid or LPA). The next three steps are localized to the endoplasmic reticulum membrane. The enzyme 1-acyl-sn-glycerol-3-phosphate acyltransferase converts LPA into phosphatidic acid (1,2-diacyl-sn-glycerol 3-phosphate) by esterifying an acyl-group to the sn-2 position of the glycerol backbone. Next, magnesium-dependent phosphatidate phosphatase catalyzes the conversion of phosphatidic acid into diacylglycerol. Last, the enzyme diacylglycerol O-acyltransferase synthesizes triacylglycerol from diacylglycerol and a fatty acyl-CoA.

## Proteins
Glycerol-3-phosphate dehydrogenase [NAD(+)], cytoplasmic (Gpd1, Q5I0F4)

## Metabolites
Arachidonyl-CoA; Coenzyme A; DG(20:0/18:3(9Z,12Z,15Z)/0:0); Dihydroxyacetone phosphate; Eicosanoyl-CoA; Glycerol 3-phosphate; Hydrogen Ion; LysoPA(20:0/0:0); NAD; NADH; PA(20:0/18:3(9Z,12Z,15Z)); Phosphate; TG(20:0/18:3(9Z,12Z,15Z)/20:4(5Z,8Z,11Z,14Z)); Water; α-Linolenoyl-CoA

## Reactions among these elements
1. Dihydroxyacetone phosphate + NADH => Glycerol 3-phosphate + NAD; catalysed by Glycerol-3-phosphate dehydrogenase [NAD(+)], cytoplasmic
2. Eicosanoyl-CoA + Glycerol 3-phosphate => Coenzyme A + LysoPA(20:0/0:0); catalysed by Glycerol-3-phosphate acyltransferase (Gpat2)
3. LysoPA(20:0/0:0) + α-Linolenoyl-CoA => Coenzyme A + PA(20:0/18:3(9Z,12Z,15Z)); catalysed by 1-Acyl-sn-glycerol-3-phosphate acyltransferase
4. PA(20:0/18:3(9Z,12Z,15Z)) + Water => DG(20:0/18:3(9Z,12Z,15Z)/0:0) + Phosphate; catalysed by Phosphatidate phosphatase
5. DG(20:0/18:3(9Z,12Z,15Z)/0:0) + Arachidonyl-CoA => TG(20:0/18:3(9Z,12Z,15Z)/20:4(5Z,8Z,11Z,14Z)) + Coenzyme A; catalysed by Diacylglycerol O-acyltransferase